One subsystem of filtered-Reactions.tbl (DriesClose/Validation-PaRMMoSaHN), a genome-scale metabolic model of an organism or community that the file does not name: 20 reactions and 3 genes.

- CoA + 3-Oxoadipyl-CoA => Acetyl-CoA + Succinyl-CoA in the cytosol. Succinyl-CoA:acetyl-CoA C-acyltransferase (EC 2.3.1.9, 2.3.1.16), encoded by HFBJIN_02335 or HFBJIN_18645.
- NAD + (S)-3-Hydroxybutyryl-CoA <=> H+ + NADH + Acetoacetyl-CoA in the cytosol. (S)-3-Hydroxybutanoyl-CoA:NAD+ oxidoreductase (EC 1.1.1.35), encoded by HFBJIN_01740.
- NAD + (S)-3-Hydroxyhexadecanoyl-CoA <=> H+ + NADH + 3-Oxopalmitoyl-CoA in the cytosol. (S)-3-Hydroxyhexadecanoyl-CoA:NAD+ oxidoreductase (EC 1.1.1.35), encoded by HFBJIN_01740.
- NAD + (S)-3-Hydroxydodecanoyl-CoA <=> H+ + NADH + 3-Oxododecanoyl-CoA in the cytosol. (S)-3-Hydroxydodecanoyl-CoA:NAD+ oxidoreductase (EC 1.1.1.35), encoded by HFBJIN_01740.
- NAD + (S)-Hydroxydecanoyl-CoA <=> H+ + NADH + 3-Oxodecanoyl-CoA in the cytosol. (S)-Hydroxydecanoyl-CoA:NAD+ oxidoreductase (EC 1.1.1.35), encoded by HFBJIN_01740.
- NAD + (S)-Hydroxyoctanoyl-CoA <=> H+ + NADH + 3-Oxooctanoyl-CoA in the cytosol. (S)-Hydroxyoctanoyl-CoA:NAD+ oxidoreductase (EC 1.1.1.35), encoded by HFBJIN_01740.
- NAD + (S)-Hydroxyhexanoyl-CoA <=> H+ + NADH + 3-Oxohexanoyl-CoA in the cytosol. (S)-Hydroxyhexanoyl-CoA:NAD+ oxidoreductase (EC 1.1.1.35), encoded by HFBJIN_01740.
- NAD + 3alpha,7alpha,24-Trihydroxy-5beta-cholestanoyl-CoA <=> H+ + NADH + 3alpha,7alpha-Dihydroxy-5beta-24-oxocholestanoyl-CoA in the cytosol. 3alpha,7alpha,24-trihydroxy-5beta-cholestanoyl-CoA:NAD+ oxidoreductase (EC 1.1.1.35), encoded by HFBJIN_01740.
- NAD + 3alpha,7alpha,12alpha,24-Tetrahydroxy-5beta-cholestanoyl-CoA <=> H+ + NADH + 3alpha,7alpha,12alpha-Trihydroxy-5beta-24-oxocholestanoyl-CoA in the cytosol. 3alpha,7alpha,12alpha,24-tetrahydroxy-5beta-cholestanoyl-CoA:NAD+ oxidoreductase (EC 1.1.1.35), encoded by HFBJIN_01740.
- NAD + (24R,25R)-3alpha,7alpha,12alpha,24-Tetrahydroxy-5beta-cholestan-26- oyl-CoA <=> H+ + NADH + 3alpha,7alpha,12alpha-Trihydroxy-5beta-24-oxocholestanoyl-CoA in the cytosol. 3alpha,7alpha,12alpha,24-tetrahydroxy-5beta-cholestanoyl-CoA:NAD+ oxidoreductase (EC 1.1.1.35), encoded by HFBJIN_01740.
- NAD + (Hydroxymethylphenyl)succinyl-CoA <=> H+ + NADH + Benzoylsuccinyl-CoA in the cytosol. (3S)-3-Hydroxyacyl-CoA:NAD+ oxidoreductase (EC 1.1.1.35), encoded by HFBJIN_01740.
- H+ + NADH + 3-Oxoadipyl-CoA => NAD + (3S)-3-Hydroxyadipyl-CoA in the cytosol. (S)-3-hydroxyacyl-CoA:NAD+ oxidoreductase (EC 1.1.1.35), encoded by HFBJIN_01740.
- NAD + (S)-3-Hydroxyacyl-CoA <=> H+ + NADH + 3-Oxoacyl-CoA in the cytosol. (3S)-3-Hydroxyacyl-CoA:NAD+ oxidoreductase (EC 1.1.1.35), encoded by HFBJIN_01740.
- H+ + NADH + 3-Oxotetradecanoyl-CoA => NAD + (S)-3-Hydroxytetradecanoyl-CoA in the cytosol. (S)-3-Hydroxytetradecanoyl-CoA:NAD+ oxidoreductase (EC 1.1.1.35), encoded by HFBJIN_01740.
- NAD + 3-Hydroxy-OPC8-CoA <=> H+ + NADH + 3-Oxo-OPC8-CoA in the cytosol. rxn07680 (EC 1.1.1.35), encoded by HFBJIN_01740.
- NAD + 3-Hydroxy-OPC6-CoA <=> H+ + NADH + 3-Oxo-OPC6-CoA in the cytosol. rxn07684 (EC 1.1.1.35), encoded by HFBJIN_01740.
- NAD + 3-Hydroxy-OPC4-CoA <=> H+ + NADH + 3-Oxo-OPC4-CoA in the cytosol. rxn07688 (EC 1.1.1.35), encoded by HFBJIN_01740.
- NAD + 3-Hydroxy-5-methylhex-4-enoyl-CoA <=> H+ + NADH + 5-Methyl-3-oxo-4-hexenoyl-CoA in the cytosol. 3-hydroxy-5-methylhex-4-enoyl-CoA:NAD+ oxidoreductase (EC 1.1.1.35), encoded by HFBJIN_01740.
- NAD + (S)-3-Hydroxyoctadecanoyl-CoA => H+ + NADH + 3-Oxostearoyl-CoA in the cytosol. 3-hydroxyacyl-CoA dehydrogenase (3-oxooctadecanoyl-CoA) (EC 1.1.1.35), encoded by HFBJIN_01740.
- NAD + (2R)-3-hydroxy-2-methylpropanoate <=> H+ + NADH + (2S)-2-methyl-3-oxopropanoate in the cytosol. 3-Hydroxy-2-methylpropanoate:NAD+ oxidoreductase (EC 1.1.1.35), encoded by HFBJIN_01740.

Genes: HFBJIN_02335, HFBJIN_18645, HFBJIN_01740

Subsystem: benzoyl-CoA degradation I (aerobic)